GCA_025147325.1 (dienerlab/2026_strain_course): ethylmalonyl-CoA pathway
Organism: an organism or community that the file does not name
10 reactions and 1 gene.

1. Methylmalonyl-CoA epimerase, EC 5.1.99.1
   L-methylmalonyl-CoA ⇌ D-methylmalonyl-CoA  (cytosol)

2. (3R)-3-Hydroxyacyl-CoA:NADP+ oxidoreductase, EC 1.1.1.36
   NADP + (R)-3-Hydroxyacyl-CoA ⇌ H+ + NADPH + 3-Oxoacyl-CoA  (cytosol)
   Genes: CP102262_1_3334

3. 3_Hydroxybutyryl_CoA_reductase, EC 1.1.1.36
   NAD + M_3_Hydroxybutyryl_CoA ⇌ 2 H+ + NADH + Acetoacetyl-CoA  (cytosol)
   Genes: CP102262_1_3334

4. (R)-3-Hydroxybutanoyl-CoA:NADP+ oxidoreductase, EC 1.1.1.36
   H+ + NADPH + Acetoacetyl-CoA → NADP + (R)-3-Hydroxybutanoyl-CoA  (cytosol)
   Genes: CP102262_1_3334

5. (S)-3-Hydroxybutanoyl-CoA:NADP+ oxidoreductase, EC 1.1.1.36
   2 H+ + NADPH + Acetoacetyl-CoA → NADP + 3-Hydroxybutanoyl-CoA  (cytosol)
   Genes: CP102262_1_3334

6. (3R)-3-Hydroxyacyl-CoA:NADP+ oxidoreductase, EC 1.1.1.36
   H+ + NADPH + 3-Oxodecanoyl-CoA ⇌ NADP + (R)-Hydroxydecanoyl-CoA  (cytosol)
   Genes: CP102262_1_3334

7. (R)-Hydroxyacyl-CoA:NADP oxidoreductase, EC 1.1.1.36
   H+ + NADPH + 3-Oxododecanoyl-CoA ⇌ NADP + (R)-3-Hydroxydodecanoyl-CoA  (cytosol)
   Genes: CP102262_1_3334

8. (3R)-3-Hydroxyacyl-CoA:NADP+ oxidoreductase, EC 1.1.1.36
   H+ + NADPH + 3-Oxotetradecanoyl-CoA ⇌ NADP + (R)-3-hydroxytetradecanoyl-coa  (cytosol)
   Genes: CP102262_1_3334

9. (3R)-3-Hydroxyacyl-CoA:NADP+ oxidoreductase, EC 1.1.1.36
   H+ + NADPH + 3-Oxohexanoyl-CoA ⇌ NADP + (R)-Hydroxyhexanoyl-CoA  (cytosol)
   Genes: CP102262_1_3334

10. (3R)-3-Hydroxyacyl-CoA:NADP+ oxidoreductase, EC 1.1.1.36
   H+ + NADPH + 3-Oxooctanoyl-CoA ⇌ NADP + (R)-Hydroxyoctanoyl-CoA  (cytosol)
   Genes: CP102262_1_3334